One subsystem of Path2Models BMID000000140741, a genome-scale metabolic model of Dehalococcoides sp. (strain CBDB1): 2 reactions and 5 genes.
The model assigns no subsystems; reactions are grouped by the KEGG pathway of their KEGG reaction, so a group may be only a fragment of its pathway. Arrows are two-way because the pipeline did not curate directions.

reaction | equation | compartment | EC | gene rule | PMID
acyl-CoA:1-acyl-sn-glycerol-3-phosphate 2-O-acyltransferase | a 1,2-diacylglycerol-3-phosphate + CoA <-> 1-acyl-sn-glycerol 3-phosphate + acyl-CoA | intracellular | 2.3.1.51 | - | -
acyl-CoA:sn-glycerol-3-phosphate 1-O-acyltransferase | CoA + 1-acyl-sn-glycerol 3-phosphate <-> acyl-CoA + sn-glycerol 3-phosphate(2-) | intracellular | 2.3.1.15 | cbdb_A10 or cbdb_A1355 or cbdb_A517 or cbdb_A924 or MetaCyc_GJXW_436_MONOMER | -

Genes: cbdb_A10, cbdb_A1355, cbdb_A517, cbdb_A924, MetaCyc_GJXW_436_MONOMER

Subsystem: Glycerolipid metabolism